A KEGG organism pathway
Organism: Leisingera sp. NJS201 (Prokaryotes > Bacteria > Alphaproteobacteria > Leisingera) (part 2 of 2)
Genes are placed on KEGG's reference pathway by orthology. The organism may not use every step.

Further reactions:
  (Z)-But-2-ene-1,2,3-tricarboxylate <=> (2S,3R)-3-Hydroxybutane-1,2,3-tricarboxylate. (2S,3R)-3-Hydroxybutane-1,2,3-tricarboxylate <=> (Z)-But-2-ene-1,2,3-tricarboxylate + H2O (R04425, EC 4.2.1.99). Catalysed by aconitate hydratase A / 2-methylisocitrate dehydratase: acnA.
  Acetaldehyde <=> Acetate. Acetaldehyde + NAD+ + H2O <=> Acetate + NADH + H+ (R00710, EC 1.2.1.3). Catalysed by aldehyde dehydrogenase (NAD+): ETW23_15515, ETW23_19150, ETW23_19200, ETW23_21270, ETW23_22590, ETW23_22675.
  Acetaldehyde <=> Acetate. Acetaldehyde + NADP+ + H2O <=> Acetate + NADPH + H+ (R00711, EC 1.2.1.-). Catalysed by aldehyde dehydrogenase: ETW23_18620.
  Glycolate <=> Glyoxylate. Glycolate + NADP+ <=> Glyoxylate + NADPH + H+ (R00465, EC 1.1.1.79). Catalysed by glyoxylate/hydroxypyruvate reductase: ETW23_04310.
  Glycolate <=> Glyoxylate. Glycolate + Oxygen <=> Glyoxylate + Hydrogen peroxide (R00475, EC 1.1.3.15). Catalysed by glycolate dehydrogenase FAD-linked subunit: ETW23_01955; glycolate dehydrogenase FAD-binding subunit: ETW23_01960; glycolate dehydrogenase iron-sulfur subunit: glcF (ETW23_01965).
  Glycolate <=> Glyoxylate. Glycolate + Acceptor <=> Glyoxylate + Reduced acceptor (R00476, EC 1.1.99.14). Catalysed by glycolate dehydrogenase FAD-linked subunit: ETW23_01955; glycolate dehydrogenase FAD-binding subunit: ETW23_01960; glycolate dehydrogenase iron-sulfur subunit: glcF.
  Glycolate <=> Glyoxylate. Glycolate + NAD+ <=> Glyoxylate + NADH + H+ (R00717, EC 1.1.1.26). Catalysed by glyoxylate reductase: ETW23_14350.
  Fumarate + Acetoacetate <=> 4-Fumarylacetoacetate. Acetoacetate + Fumarate <=> 4-Fumarylacetoacetate + H2O (R01364, EC 3.7.1.2). Catalysed by fumarylacetoacetase: fahA (ETW23_18425).
  (S)-Malate <=> Glyoxylate. (S)-Malate + CoA <=> Acetyl-CoA + H2O + Glyoxylate (R00472, EC 2.3.3.9). Catalysed by malate synthase: ETW23_06575.
  Pyruvate <=> Phosphoenolpyruvate. ATP + Pyruvate <=> ADP + Phosphoenolpyruvate (R00200, EC 2.7.1.40). Catalysed by pyruvate kinase: pyk (ETW23_17025).
  Phosphonoacetaldehyde <=> Phosphonoacetate. Phosphonoacetaldehyde + NAD+ + H2O <=> Phosphonoacetate + NADH + H+ (R04251, EC 1.2.1.-). Catalysed by phosphonoacetaldehyde dehydrogenase: phnY (ETW23_23990).
  Phosphonoacetate <=> Acetate. Phosphonoacetate + H2O <=> Acetate + Orthophosphate (R00318, EC 3.11.1.2). Catalysed by phosphonoacetate hydrolase: phnA (ETW23_23985).
  Pyruvate <=> Acetyl-CoA. Pyruvate + CoA + NAD+ <=> Acetyl-CoA + CO2 + NADH + H+ (R00209, EC 1.2.1.104). Catalysed by pyruvate dehydrogenase E1 component subunit alpha: pdhA (ETW23_10305); pyruvate dehydrogenase E1 component subunit beta: ETW23_10315; pyruvate dehydrogenase E1 component: ETW23_22360; dihydrolipoyl dehydrogenase: lpdA (ETW23_10225), lpdA (ETW23_16145); pyruvate dehydrogenase E2 component (dihydrolipoyllysine-residue acetyltransferase): ETW23_10320.
  Succinate semialdehyde <=> Succinate. Succinate semialdehyde + NAD+ + H2O <=> Succinate + NADH + H+ (R00713, EC 1.2.1.16). Catalysed by succinate-semialdehyde dehydrogenase / glutarate-semialdehyde dehydrogenase: ETW23_01990, ETW23_18885.
  Succinate semialdehyde <=> Succinate. Succinate semialdehyde + NADP+ + H2O <=> Succinate + NADPH + H+ (R00714, EC 1.2.1.16, 1.2.1.79). Catalysed by succinate-semialdehyde dehydrogenase / glutarate-semialdehyde dehydrogenase: ETW23_01990, ETW23_18885.
  (S)-3-Hydroxybutanoyl-CoA <=> Acetoacetyl-CoA. (S)-3-Hydroxybutanoyl-CoA + NADP+ <=> Acetoacetyl-CoA + NADPH + H+ (R01976, EC 1.1.1.157). Catalysed by 3-hydroxybutyryl-CoA dehydrogenase: ETW23_17990.
  3-Methyl-cis,cis-hexadienedioate <=> 3-Methylmuconolactone (R09229, EC 5.5.1.1). Catalysed by muconate cycloisomerase: ETW23_04980.
  L-Glutamate <=> L-Glutamine. 2 L-Glutamate + NADP+ <=> L-Glutamine + 2-Oxoglutarate + NADPH + H+ (R00114, EC 1.4.1.13). Catalysed by glutamate synthase (NADPH) large chain: gltB; glutamate synthase (NADPH) small chain: ETW23_19870.
  L-Glutamate <=> 2-Oxoglutarate. L-Glutamate + NAD+ + H2O <=> 2-Oxoglutarate + Ammonia + NADH + H+ (R00243, EC 1.4.1.3). Catalysed by glutamate dehydrogenase (NAD(P)+): ETW23_05470.
  2-Oxoglutarate <=> Succinyl-CoA. 2-Oxoglutarate + CoA + NAD+ <=> Succinyl-CoA + CO2 + NADH + H+ (R08549, EC 1.2.1.105). Catalysed by 2-oxoglutarate dehydrogenase E1 component: ETW23_16120; dihydrolipoyl dehydrogenase: lpdA; 2-oxoglutarate dehydrogenase E2 component (dihydrolipoamide succinyltransferase): odhB (ETW23_16125).
  L-Glutamate <=> L-Glutamyl-tRNA(Glu). tRNA(Glu) + L-Glutamate + ATP <=> L-Glutamyl-tRNA(Glu) + Diphosphate + AMP (R05578, EC 6.1.1.17). Catalysed by glutamyl-tRNA synthetase: ETW23_01615, ETW23_10080.
  (S)-4-Amino-5-oxopentanoate <=> 5-Aminolevulinate. 5-Aminolevulinate <=> (S)-4-Amino-5-oxopentanoate (R02272, EC 5.4.3.8). Catalysed by glutamate-1-semialdehyde 2,1-aminomutase: ETW23_15650.
  5-Aminolevulinate <=> Porphobilinogen. 2 5-Aminolevulinate <=> Porphobilinogen + 2 H2O (R00036, EC 4.2.1.24). Catalysed by porphobilinogen synthase: hemB (ETW23_09105).
  Porphobilinogen <=> Hydroxymethylbilane. 4 Porphobilinogen + H2O <=> Hydroxymethylbilane + 4 Ammonia (R00084, EC 2.5.1.61). Catalysed by hydroxymethylbilane synthase: ETW23_16570.
  Hydroxymethylbilane <=> Uroporphyrinogen III. Hydroxymethylbilane <=> Uroporphyrinogen III + H2O (R03165, EC 4.2.1.75). Catalysed by uroporphyrinogen-III synthase: ETW23_19995.
  Uroporphyrinogen III <=> Precorrin 2. 2 S-Adenosyl-L-methionine + Uroporphyrinogen III <=> 2 S-Adenosyl-L-homocysteine + Precorrin 2 (R03194, EC 2.1.1.107). Catalysed by uroporphyrin-III C-methyltransferase: cobA (ETW23_05045), cobA (ETW23_07270).
  3-Phospho-D-glycerate <=> 3-Phosphonooxypyruvate. 3-Phospho-D-glycerate + NAD+ <=> 3-Phosphonooxypyruvate + NADH + H+ (R01513, EC 1.1.1.95). Catalysed by D-3-phosphoglycerate dehydrogenase / 2-oxoglutarate reductase: ETW23_19350.
  D-Ribose 5-phosphate <=> 5-Phospho-alpha-D-ribose 1-diphosphate. ATP + D-Ribose 5-phosphate <=> AMP + 5-Phospho-alpha-D-ribose 1-diphosphate (R01049, EC 2.7.6.1). Catalysed by ribose-phosphate pyrophosphokinase: prs (ETW23_03645), ETW23_13770.
  N6-Hydroxy-L-lysine <=> N6-Acetyl-N6-hydroxy-L-lysine. Acetyl-CoA + N6-Hydroxy-L-lysine <=> CoA + N6-Acetyl-N6-hydroxy-L-lysine (R03168, EC 2.3.1.102). Catalysed by acetyl CoA:N6-hydroxylysine acetyl transferase: ETW23_03120.
  D-Lysine <=> 6-Amino-2-oxohexanoate. D-Lysine + 2-Oxo acid <=> 6-Amino-2-oxohexanoate + D-Amino acid (R02851, EC 2.6.1.21). Catalysed by D-alanine transaminase: ETW23_17055.
  L-Serine <=> O-Acetyl-L-serine. L-Serine + Acetyl-CoA <=> O-Acetyl-L-serine + CoA (R00586, EC 2.3.1.30). Catalysed by serine O-acetyltransferase: cysE (ETW23_10330).
  Hydrogen sulfide + O-Acetyl-L-serine <=> Acetate + L-Cysteine. O-Acetyl-L-serine + Hydrogen sulfide <=> L-Cysteine + Acetate (R00897, EC 2.5.1.47). Catalysed by cysteine synthase: cysK (ETW23_10325), ETW23_11025.
  L-Serine <=> 5,10-Methylenetetrahydromethanopterin. L-Serine + 5,6,7,8-Tetrahydromethanopterin <=> 5,10-Methylenetetrahydromethanopterin + Glycine + H2O (R09099, EC 2.1.2.1). Catalysed by glycine hydroxymethyltransferase: ETW23_00285, ETW23_08025.
  2-Phospho-D-glycerate <=> 3-Phospho-D-glycerate (R01518, EC 5.4.2.12). Catalysed by 2,3-bisphosphoglycerate-independent phosphoglycerate mutase: ETW23_21485.
  alpha-D-Glucose 6-phosphate <=> beta-D-Fructose 6-phosphate (R02740, EC 5.3.1.9). Catalysed by glucose-6-phosphate isomerase: ETW23_09260.
  Homogentisate <=> 4-Maleylacetoacetate. Homogentisate + Oxygen <=> 4-Maleylacetoacetate (R02519, EC 1.13.11.5). Catalysed by homogentisate 1,2-dioxygenase: ETW23_18420.
  4-Maleylacetoacetate <=> 4-Fumarylacetoacetate (R03181, EC 5.2.1.2). Catalysed by maleylacetoacetate isomerase: maiA (ETW23_18450).
  Benzene-1,2,4-triol <=> 2-Maleylacetate. Benzene-1,2,4-triol + Oxygen <=> 2-Maleylacetate (R03891, EC 1.13.11.37). Catalysed by hydroxyquinol 1,2-dioxygenase: ETW23_02860.
  Benzene-1,2,4-triol <=> 3-Hydroxy-cis,cis-muconate. Benzene-1,2,4-triol + Oxygen <=> 3-Hydroxy-cis,cis-muconate (R04061, EC 1.13.11.37). Catalysed by hydroxyquinol 1,2-dioxygenase: ETW23_02860.
  3-Fumarylpyruvate <=> Fumarate + Pyruvate. 3-Fumarylpyruvate + H2O <=> Fumarate + Pyruvate (R01085, EC 3.7.1.20). Catalysed by fumarylpyruvate hydrolase: ETW23_20770.
  3,4-Dihydroxybenzoate <=> 3-Carboxy-cis,cis-muconate. 3,4-Dihydroxybenzoate + Oxygen <=> 3-Carboxy-cis,cis-muconate (R01631, EC 1.13.11.3). Catalysed by protocatechuate 3,4-dioxygenase, alpha subunit: pcaG (ETW23_14705); protocatechuate 3,4-dioxygenase, beta subunit: pcaH (ETW23_14700).
  Formate <=> CO2. Formate + NAD+ <=> H+ + CO2 + NADH (R00519, EC 1.17.1.9). Catalysed by formate dehydrogenase major subunit: ETW23_17235; formate dehydrogenase beta subunit: ETW23_17240.
  4-Hydroxybenzoate <=> 3,4-Dihydroxybenzoate. 4-Hydroxybenzoate + Oxygen + NADPH + H+ <=> 3,4-Dihydroxybenzoate + NADP+ + H2O (R01298, EC 1.14.13.2). Catalysed by p-hydroxybenzoate 3-monooxygenase: pobA (ETW23_16550), ETW23_23395.
  Methylamine <=> Formaldehyde. Methylamine + H2O + 2 Amicyanin <=> Formaldehyde + Ammonia + 2 Reduced amicyanin + 2 H+ (R00606, EC 1.4.9.1). Catalysed by quinohemoprotein amine dehydrogenase: peaA (ETW23_22245).
  S-(Hydroxymethyl)glutathione <=> S-Formylglutathione. S-(Hydroxymethyl)glutathione + NAD+ <=> S-Formylglutathione + NADH + H+ (R06983, EC 1.1.1.284). Catalysed by S-(hydroxymethyl)glutathione dehydrogenase / alcohol dehydrogenase: ETW23_14725.
  Methylamine <=> N-Methyl-L-glutamate. Methylamine + L-Glutamate <=> Ammonia + N-Methyl-L-glutamate (R01586, EC 2.1.1.21). Catalysed by methylamine---glutamate N-methyltransferase subunit A: ETW23_00195; methylamine---glutamate N-methyltransferase subunit B: ETW23_00200; methylamine---glutamate N-methyltransferase subunit C: ETW23_00205.
  N-Methyl-L-glutamate <=> Formaldehyde. N-Methyl-L-glutamate + Acceptor + H2O <=> L-Glutamate + Formaldehyde + Reduced acceptor (R00609, EC 1.5.99.5). Catalysed by methylglutamate dehydrogenase subunit A: ETW23_05475; methylglutamate dehydrogenase subunit B: ETW23_00070, ETW23_05480; methylglutamate dehydrogenase subunit C: ETW23_00075, ETW23_05485; methylglutamate dehydrogenase subunit D: ETW23_00080, ETW23_05490.
  L-Aspartate 4-semialdehyde <=> (2S,4S)-4-Hydroxy-2,3,4,5-tetrahydrodipicolinate. L-Aspartate 4-semialdehyde + Pyruvate <=> (2S,4S)-4-Hydroxy-2,3,4,5-tetrahydrodipicolinate + H2O (R10147, EC 4.3.3.7). Catalysed by 4-hydroxy-tetrahydrodipicolinate synthase: ETW23_02370, ETW23_22565, ETW23_23175.
  5-Hydroxyectoine <=> (2S,3S)-2-Acetamido-3-hydroxy-4-aminobutyrate. 5-Hydroxyectoine + H2O <=> (2S,3S)-2-Acetamido-3-hydroxy-4-aminobutyrate (R13638, EC 3.5.4.44). Catalysed by ectoine hydrolase: doeA.
  (2S,3S)-2-Acetamido-3-hydroxy-4-aminobutyrate <=> 4-Amino-L-allothreonine. (2S,3S)-2-Acetamido-3-hydroxy-4-aminobutyrate + H2O <=> 4-Amino-L-allothreonine + Acetate (R13639, EC 3.5.1.125). Catalysed by N2-acetyl-L-2,4-diaminobutanoate deacetylase: doeB.
  2-Oxohept-3-enedioate <=> 2,4-Dihydroxyhept-2-enedioate. 2-Oxohept-3-enedioate + H2O <=> 2,4-Dihydroxyhept-2-enedioate (R04132, EC 4.2.1.-). Catalysed by 2-oxo-hept-3-ene-1,7-dioate hydratase: hpaH (ETW23_00030).
  3-Hydroxypimeloyl-CoA <=> 3-Oxopimeloyl-CoA. 3-Hydroxypimeloyl-CoA + NAD+ <=> 3-Oxopimeloyl-CoA + NADH + H+ (R05305, EC 1.1.1.35). Catalysed by 3-hydroxyacyl-CoA dehydrogenase / enoyl-CoA hydratase / 3-hydroxybutyryl-CoA epimerase: ETW23_08110; 3-hydroxyacyl-CoA dehydrogenase: ETW23_15105, ETW23_15760.
  Xanthine <=> Urate. Xanthine + NAD+ + H2O <=> Urate + NADH + H+ (R02103, EC 1.17.1.4). Catalysed by xanthine dehydrogenase small subunit: xdhA (ETW23_14255), xdhA (ETW23_24040); xanthine dehydrogenase large subunit: xdhB (ETW23_24035).
  5-Hydroxyisourate <=> 5-Hydroxy-2-oxo-4-ureido-2,5-dihydro-1H-imidazole-5-carboxylate. 5-Hydroxyisourate + H2O <=> 5-Hydroxy-2-oxo-4-ureido-2,5-dihydro-1H-imidazole-5-carboxylate (R06601, EC 3.5.2.17). Catalysed by 5-hydroxyisourate hydrolase: uraH (ETW23_24065).
  (S)-Allantoin <=> Allantoate. (S)-Allantoin + H2O <=> Allantoate (R02425, EC 3.5.2.5). Catalysed by allantoinase: puuE (ETW23_24070).
  Ammonia <=> L-Glutamine. ATP + L-Glutamate + Ammonia <=> ADP + Orthophosphate + L-Glutamine (R00253, EC 6.3.1.2). Catalysed by glutamine synthetase: ETW23_04295, ETW23_11980, ETW23_11990, ETW23_15695, ETW23_15800.
  Acrylic acid <=> Acrylamide. Acrylic acid + Ammonia <=> Acrylamide + H2O (R05551, EC 3.5.1.4). Catalysed by amidase: ETW23_06125.
  Acrylamide <=> Acrylonitrile. Acrylamide <=> Acrylonitrile + H2O (R05379, EC 4.2.1.84). Catalysed by nitrile hydratase subunit alpha: nthA (ETW23_13065); nitrile hydratase subunit beta: nthB (ETW23_13060).
  3'-Phosphoadenylyl sulfate <=> Adenylyl sulfate. 3'-Phosphoadenylyl sulfate + H2O <=> Adenylyl sulfate + Orthophosphate (R00508, EC 3.1.3.7). Catalysed by 3'(2'), 5'-bisphosphate nucleotidase: cysQ (ETW23_20510).
  Sulfite <=> Sulfate. Sulfite + Quinone + H2O <=> Sulfate + Hydroquinone (R11487, EC 1.8.5.6). Catalysed by sulfite dehydrogenase (quinone) subunit SoeC: ETW23_02385.
  O-Succinyl-L-homoserine + Hydrogen sulfide <=> L-Homocysteine + Succinate (R01288, EC 2.5.1.-). Catalysed by O-succinylhomoserine sulfhydrylase: metZ (ETW23_12890).
  3-Oxoadipate <=> 2-Maleylacetate. 3-Oxoadipate + NAD+ <=> 2-Maleylacetate + NADH + H+ (R02988, EC 1.3.1.32). Catalysed by maleylacetate reductase: ETW23_02895.
  3-Oxoadipate <=> 2-Maleylacetate. 3-Oxoadipate + NADP+ <=> 2-Maleylacetate + NADPH + H+ (R02989, EC 1.3.1.32). Catalysed by maleylacetate reductase: ETW23_02895.
  Thiosulfate <=> Sulfite. Thiosulfate + Cyanide ion <=> Sulfite + Thiocyanate (R01931, EC 2.8.1.1). Catalysed by thiosulfate/3-mercaptopyruvate sulfurtransferase: sseA (ETW23_02140).
  D-Glucose 1-phosphate <=> UDP-glucose. UTP + D-Glucose 1-phosphate <=> Diphosphate + UDP-glucose (R00289, EC 2.7.7.9). Catalysed by UTP--glucose-1-phosphate uridylyltransferase: galU (ETW23_20520).
  UDP-glucose <=> UDP-glucuronate. UDP-glucose + H2O + 2 NAD+ <=> UDP-glucuronate + 2 NADH + 2 H+ (R00286, EC 1.1.1.22). Catalysed by UDPglucose 6-dehydrogenase: ETW23_21730.
  O-Phospho-L-serine <=> L-Serine. O-Phospho-L-serine + H2O <=> L-Serine + Orthophosphate (R00582, EC 3.1.3.3). Catalysed by phosphoserine phosphatase: serB (ETW23_19360).
  Ethanol <=> Acetaldehyde. Ethanol + NAD+ <=> Acetaldehyde + NADH + H+ (R00754, EC 1.1.1.1). Catalysed by alcohol dehydrogenase: ETW23_17120; S-(hydroxymethyl)glutathione dehydrogenase / alcohol dehydrogenase: ETW23_14725.
  D-Fructose 1-phosphate <=> Glycerone phosphate. D-Fructose 1-phosphate <=> Glycerone phosphate + D-Glyceraldehyde (R02568, EC 4.1.2.13). Catalysed by fructose-bisphosphate aldolase, class I: ETW23_13095.
  D-Glucose 1-phosphate <=> alpha-D-Glucose 6-phosphate (R00959, EC 5.4.2.2). Catalysed by phosphomannomutase / phosphoglucomutase: ETW23_13370.
  Butanal <=> Butanoyl-CoA. Butanal + CoA + NAD+ <=> Butanoyl-CoA + NADH + H+ (R01172, EC 1.2.1.10). Catalysed by acetaldehyde dehydrogenase: ETW23_23685.
  Benzoyl phosphate <=> Benzoate. Benzoyl phosphate + H2O <=> Benzoate + Orthophosphate (R01421, EC 3.6.1.7). Catalysed by acylphosphatase: ETW23_11205.
  Pyridoxamine <=> Pyridoxal. Pyridoxamine + H2O + Oxygen <=> Pyridoxal + Ammonia + Hydrogen peroxide (R01710, EC 1.4.3.5). Catalysed by pyridoxamine 5'-phosphate oxidase: pdxH (ETW23_10155).
  Pyridoxine <=> Pyridoxal. Pyridoxine + Oxygen <=> Pyridoxal + Hydrogen peroxide (R01711, EC 1.4.3.5). Catalysed by pyridoxamine 5'-phosphate oxidase: pdxH.
  O-Phospho-L-homoserine <=> L-Threonine. O-Phospho-L-homoserine + H2O <=> L-Threonine + Orthophosphate (R01466, EC 4.2.3.1). Catalysed by threonine synthase: ETW23_15495.
  L-Threonine <=> Glycine. L-Threonine <=> Glycine + Acetaldehyde (R00751, EC 4.1.2.48). Catalysed by threonine aldolase: ETW23_13745, ETW23_18795.
  L-Homoserine <=> L-Aspartate 4-semialdehyde. L-Homoserine + NAD+ <=> L-Aspartate 4-semialdehyde + NADH + H+ (R01773, EC 1.1.1.3). Catalysed by homoserine dehydrogenase: ETW23_05410.
  L-Homoserine <=> L-Aspartate 4-semialdehyde. L-Homoserine + NADP+ <=> L-Aspartate 4-semialdehyde + NADPH + H+ (R01775, EC 1.1.1.3). Catalysed by homoserine dehydrogenase: ETW23_05410.
  L-Homoserine <=> O-Succinyl-L-homoserine. Succinyl-CoA + L-Homoserine <=> CoA + O-Succinyl-L-homoserine (R01777, EC 2.3.1.46). Catalysed by homoserine O-succinyltransferase/O-acetyltransferase: ETW23_08915.
  (4R,7R)-4-Isopropenyl-7-methyl-2-oxo-oxepanone <=> (3R)-6-Hydroxy-3-isopropenyl-heptanoate. (4R,7R)-4-Isopropenyl-7-methyl-2-oxo-oxepanone + H2O <=> (3R)-6-Hydroxy-3-isopropenyl-heptanoate (R06390, EC 3.1.1.83). Catalysed by epsilon-lactone hydrolase: ETW23_01475.
  Trimethylamine N-oxide <=> Dimethylamine. Trimethylamine N-oxide <=> Dimethylamine + Formaldehyde (R02512, EC 4.1.2.32). Catalysed by trimethylamine-oxide aldolase: tdm (ETW23_00235).
  epsilon-Caprolactone <=> 6-Hydroxyhexanoic acid. epsilon-Caprolactone + H2O <=> 6-Hydroxyhexanoic acid (R03751, EC 3.1.1.83). Catalysed by epsilon-lactone hydrolase: ETW23_01475.
  N-Succinyl-LL-2,6-diaminoheptanedioate <=> LL-2,6-Diaminoheptanedioate. N-Succinyl-LL-2,6-diaminoheptanedioate + H2O <=> Succinate + LL-2,6-Diaminoheptanedioate (R02734, EC 3.5.1.18). Catalysed by succinyl-diaminopimelate desuccinylase: ETW23_19465.
  meso-2,6-Diaminoheptanedioate <=> L-Lysine. meso-2,6-Diaminoheptanedioate <=> L-Lysine + CO2 (R00451, EC 4.1.1.20). Catalysed by diaminopimelate decarboxylase: lysA (ETW23_16180).
  L-Fuculose 1-phosphate <=> (S)-Lactaldehyde + Glycerone phosphate. L-Fuculose 1-phosphate <=> Glycerone phosphate + (S)-Lactaldehyde (R02262, EC 4.1.2.17). Catalysed by L-fuculose-phosphate aldolase: ETW23_09675.
  2-Carboxy-2,5-dihydro-5-oxofuran-2-acetate <=> 3-Carboxy-cis,cis-muconate (R03307, EC 5.5.1.2). Catalysed by 3-carboxy-cis,cis-muconate cycloisomerase: ETW23_02720.
  2-Carboxy-2,5-dihydro-5-oxofuran-2-acetate <=> 2-Oxo-2,3-dihydrofuran-5-acetate. 2-Carboxy-2,5-dihydro-5-oxofuran-2-acetate <=> 2-Oxo-2,3-dihydrofuran-5-acetate + CO2 (R03470, EC 4.1.1.44). Catalysed by 4-carboxymuconolactone decarboxylase: ETW23_06885, pcaC (ETW23_14695), ETW23_15590.
  3-Hydroxy-3-(4-methylpent-3-en-1-yl)glutaryl-CoA <=> 7-Methyl-3-oxo-6-octenoyl-CoA. 3-Hydroxy-3-(4-methylpent-3-en-1-yl)glutaryl-CoA <=> 7-Methyl-3-oxo-6-octenoyl-CoA + Acetate (R08090, EC 4.1.3.4). Catalysed by hydroxymethylglutaryl-CoA lyase: ETW23_06800.
  (2E)-5-Methylhexa-2,4-dienoyl-CoA <=> 3-Hydroxy-5-methylhex-4-enoyl-CoA. (2E)-5-Methylhexa-2,4-dienoyl-CoA + H2O <=> 3-Hydroxy-5-methylhex-4-enoyl-CoA (R08093, EC 4.2.1.17). Catalysed by 3-hydroxyacyl-CoA dehydrogenase / enoyl-CoA hydratase / 3-hydroxybutyryl-CoA epimerase: ETW23_08110.
  3-Hydroxy-5-methylhex-4-enoyl-CoA <=> 5-Methyl-3-oxo-4-hexenoyl-CoA. 3-Hydroxy-5-methylhex-4-enoyl-CoA + NAD+ <=> 5-Methyl-3-oxo-4-hexenoyl-CoA + NADH + H+ (R08094, EC 1.1.1.35). Catalysed by 3-hydroxyacyl-CoA dehydrogenase / enoyl-CoA hydratase / 3-hydroxybutyryl-CoA epimerase: ETW23_08110.
  2-Chloromaleylacetate <=> 2-Maleylacetate. 2-Chloromaleylacetate + NADH <=> 2-Maleylacetate + NAD+ + Cl- (R05355, EC 1.3.1.32). Catalysed by maleylacetate reductase: ETW23_02895.
  2-Aminoethylphosphonate <=> Phosphonoacetaldehyde. 2-Aminoethylphosphonate + Pyruvate <=> Phosphonoacetaldehyde + L-Alanine (R04152, EC 2.6.1.37). Catalysed by 2-aminoethylphosphonate-pyruvate transaminase: ETW23_23980.
  O-Phospho-L-serine <=> 3-Phosphonooxypyruvate. O-Phospho-L-serine + 2-Oxoglutarate <=> 3-Phosphonooxypyruvate + L-Glutamate (R04173, EC 2.6.1.52). Catalysed by phosphoserine aminotransferase: ETW23_19355.
  2,3,4,5-Tetrahydrodipicolinate <=> (2S,4S)-4-Hydroxy-2,3,4,5-tetrahydrodipicolinate. 2,3,4,5-Tetrahydrodipicolinate + NAD+ + H2O <=> (2S,4S)-4-Hydroxy-2,3,4,5-tetrahydrodipicolinate + NADH + H+ (R04198, EC 1.17.1.8). Catalysed by 4-hydroxy-tetrahydrodipicolinate reductase: ETW23_19265.
  2,3,4,5-Tetrahydrodipicolinate <=> (2S,4S)-4-Hydroxy-2,3,4,5-tetrahydrodipicolinate. 2,3,4,5-Tetrahydrodipicolinate + NADP+ + H2O <=> (2S,4S)-4-Hydroxy-2,3,4,5-tetrahydrodipicolinate + NADPH + H+ (R04199, EC 1.17.1.8). Catalysed by 4-hydroxy-tetrahydrodipicolinate reductase: ETW23_19265.
  3-Chloro-cis,cis-muconate <=> Protoanemonin. 3-Chloro-cis,cis-muconate <=> Protoanemonin + Hydrochloric acid + CO2 (R05390, EC 5.5.1.1). Catalysed by muconate cycloisomerase: ETW23_04980.
  2-Bromomaleylacetate <=> 2-Maleylacetate. 2-Bromomaleylacetate + NADH + H+ <=> 2-Maleylacetate + NAD+ + Bromide (R07781, EC 1.3.1.32). Catalysed by maleylacetate reductase: ETW23_02895.
  2,3,4,5-Tetrahydrodipicolinate <=> N-Succinyl-2-L-amino-6-oxoheptanedioate. Succinyl-CoA + 2,3,4,5-Tetrahydrodipicolinate + H2O <=> CoA + N-Succinyl-2-L-amino-6-oxoheptanedioate (R04365, EC 2.3.1.117). Catalysed by 2,3,4,5-tetrahydropyridine-2,6-dicarboxylate N-succinyltransferase: dapD (ETW23_19430).
  N-Succinyl-LL-2,6-diaminoheptanedioate <=> N-Succinyl-2-L-amino-6-oxoheptanedioate. N-Succinyl-LL-2,6-diaminoheptanedioate + 2-Oxoglutarate <=> N-Succinyl-2-L-amino-6-oxoheptanedioate + L-Glutamate (R04475, EC 2.6.1.17). Catalysed by acetylornithine/N-succinyldiaminopimelate aminotransferase: ETW23_13310.
  Ethanol <=> Acetaldehyde. Ethanol + 2 Ferricytochrome c <=> 2 Ferrocytochrome c + Acetaldehyde + 2 H+ (R05198, EC 1.1.2.8). Catalysed by alcohol dehydrogenase (cytochrome c): ETW23_18595.
  1,2-Dichloroethane <=> 2-Chloroethanol. 1,2-Dichloroethane + H2O <=> 2-Chloroethanol + Hydrochloric acid (R05284, EC 3.8.1.5). Catalysed by haloalkane dehalogenase: ETW23_14455.
  2-Chloroethanol <=> Chloroacetaldehyde. 2-Chloroethanol + 2 Ferricytochrome c <=> Chloroacetaldehyde + 2 Ferrocytochrome c + 2 H+ (R05285, EC 1.1.2.8). Catalysed by alcohol dehydrogenase (cytochrome c): ETW23_18595.
  Chloroacetaldehyde <=> Chloroacetic acid. Chloroacetaldehyde + NAD+ + H2O <=> Chloroacetic acid + NADH + H+ (R05286, EC 1.2.1.3). Catalysed by aldehyde dehydrogenase (NAD+): ETW23_15515, ETW23_19150, ETW23_19200, ETW23_21270, ETW23_22590, ETW23_22675.
  Chloroacetic acid <=> Glycolate. Chloroacetic acid + H2O <=> Glycolate + Hydrochloric acid (R05287, EC 3.8.1.2). Catalysed by 2-haloacid dehalogenase: ETW23_02750, ETW23_18875, ETW23_21565.
  4-Methylmuconolactone <=> 3-Methyl-cis,cis-hexadienedioate (R05300, EC 5.5.1.1). Catalysed by muconate cycloisomerase: ETW23_04980.
  trans-1,3-Dichloropropene <=> trans-3-Chloro-2-propene-1-ol. trans-1,3-Dichloropropene + H2O <=> trans-3-Chloro-2-propene-1-ol + Hydrochloric acid (R05367, EC 3.8.1.5). Catalysed by haloalkane dehalogenase: ETW23_14455.
  trans-3-Chloro-2-propene-1-ol <=> trans-3-Chloroallyl aldehyde. trans-3-Chloro-2-propene-1-ol + NAD+ <=> trans-3-Chloroallyl aldehyde + NADH + H+ (R05233, EC 1.1.1.1). Catalysed by alcohol dehydrogenase: ETW23_17120; S-(hydroxymethyl)glutathione dehydrogenase / alcohol dehydrogenase: ETW23_14725.
  trans-3-Chloroallyl aldehyde <=> trans-3-Chloroacrylic acid. trans-3-Chloroallyl aldehyde + H2O <=> trans-3-Chloroacrylic acid + 2 H+ (R05237, EC 1.2.1.3). Catalysed by aldehyde dehydrogenase (NAD+): ETW23_15515, ETW23_19150, ETW23_19200, ETW23_21270, ETW23_22590, ETW23_22675.
  cis-1,3-Dichloropropene <=> cis-3-Chloro-2-propene-1-ol. cis-1,3-Dichloropropene + H2O <=> cis-3-Chloro-2-propene-1-ol + Hydrochloric acid (R05368, EC 3.8.1.5). Catalysed by haloalkane dehalogenase: ETW23_14455.
  cis-3-Chloro-2-propene-1-ol <=> cis-3-Chloroallyl aldehyde. cis-3-Chloro-2-propene-1-ol + NAD+ <=> cis-3-Chloroallyl aldehyde + NADH + H+ (R05234, EC 1.1.1.1). Catalysed by alcohol dehydrogenase: ETW23_17120; S-(hydroxymethyl)glutathione dehydrogenase / alcohol dehydrogenase: ETW23_14725.
  cis-3-Chloroallyl aldehyde <=> cis-3-Chloroacrylic acid. cis-3-Chloroallyl aldehyde + H2O <=> cis-3-Chloroacrylic acid + 2 H+ (R05238, EC 1.2.1.3). Catalysed by aldehyde dehydrogenase (NAD+): ETW23_15515, ETW23_19150, ETW23_19200, ETW23_21270, ETW23_22590, ETW23_22675.
  1,3,4,6-Tetrachloro-1,4-cyclohexadiene <=> 2,4,5-Trichloro-2,5-cyclohexadiene-1-ol. 1,3,4,6-Tetrachloro-1,4-cyclohexadiene + H2O <=> 2,4,5-Trichloro-2,5-cyclohexadiene-1-ol + Hydrochloric acid (R05369, EC 3.8.1.5). Catalysed by haloalkane dehalogenase: ETW23_14455.
  2,4,5-Trichloro-2,5-cyclohexadiene-1-ol <=> 2,5-Dichloro-2,5-cyclohexadiene-1,4-diol. 2,4,5-Trichloro-2,5-cyclohexadiene-1-ol + H2O <=> 2,5-Dichloro-2,5-cyclohexadiene-1,4-diol + Hydrochloric acid (R05370, EC 3.8.1.5). Catalysed by haloalkane dehalogenase: ETW23_14455.
  2,4-Dichlorophenoxyacetate <=> 2,4-Dichlorophenol. 2,4-Dichlorophenoxyacetate + 2-Oxoglutarate + Oxygen <=> 2,4-Dichlorophenol + Glyoxylate + Succinate + CO2 (R05419, EC 1.14.11.-). Catalysed by 2,4-dichlorophenoxyacetate dioxygenase: ETW23_15225.
  Phenylpropanoate <=> cis-3-(Carboxy-ethyl)-3,5-cyclo-hexadiene-1,2-diol. Phenylpropanoate + Oxygen + NADH + H+ <=> cis-3-(Carboxy-ethyl)-3,5-cyclo-hexadiene-1,2-diol + NAD+ (R06782, EC 1.14.12.19). Catalysed by 3-phenylpropionate/trans-cinnamate dioxygenase ferredoxin reductase component: ETW23_02210.
  4-Chlorophenoxyacetate <=> 4-Chlorophenol. 4-Chlorophenoxyacetate + 2-Oxoglutarate + Oxygen <=> 4-Chlorophenol + Glyoxylate + Succinate + CO2 (R05493, EC 1.14.11.-). Catalysed by 2,4-dichlorophenoxyacetate dioxygenase: ETW23_15225.
  Lactoyl-CoA <=> (S)-Lactate. Lactoyl-CoA + Acetate <=> (S)-Lactate + Acetyl-CoA (R05508, EC 2.8.3.1). Catalysed by propionate CoA-transferase: ETW23_04020.
  Trimethylamine N-oxide <=> Trimethylamine. Trimethylamine + NADPH + H+ + Oxygen <=> Trimethylamine N-oxide + NADP+ + H2O (R05623, EC 1.14.13.148). Catalysed by trimethylamine monooxygenase: ETW23_00115.
  (4S,7R)-4-Isopropenyl-7-methyl-2-oxo-oxepanone <=> (3S)-6-Hydroxy-3-isopropenyl-heptanoate. (4S,7R)-4-Isopropenyl-7-methyl-2-oxo-oxepanone + H2O <=> (3S)-6-Hydroxy-3-isopropenyl-heptanoate (R06392, EC 3.1.1.83). Catalysed by epsilon-lactone hydrolase: ETW23_01475.
  2,5-Dichloro-4-oxohex-2-enedioate <=> 2-Chloro-3-oxoadipate. 2,5-Dichloro-4-oxohex-2-enedioate + 2 NADH + 2 H+ <=> 2-Chloro-3-oxoadipate + Hydrochloric acid + 2 NAD+ (R06848, EC 1.3.1.32). Catalysed by maleylacetate reductase: ETW23_02895.
  1-Hydroxymethylnaphthalene <=> 1-Naphthaldehyde. 1-Hydroxymethylnaphthalene + NAD+ <=> 1-Naphthaldehyde + NADH + H+ (R06917, EC 1.1.1.1). Catalysed by alcohol dehydrogenase: ETW23_17120; S-(hydroxymethyl)glutathione dehydrogenase / alcohol dehydrogenase: ETW23_14725.
  (2-Naphthyl)methanol <=> 2-Naphthaldehyde. (2-Naphthyl)methanol + NAD+ <=> 2-Naphthaldehyde + NADH + H+ (R06927, EC 1.1.1.1). Catalysed by alcohol dehydrogenase: ETW23_17120; S-(hydroxymethyl)glutathione dehydrogenase / alcohol dehydrogenase: ETW23_14725.
  Phenylacetonitrile <=> 2-Phenylacetamide. Phenylacetonitrile + H2O <=> 2-Phenylacetamide (R07854, EC 4.2.1.84). Catalysed by nitrile hydratase subunit alpha: nthA; nitrile hydratase subunit beta: nthB.
  2-Phenylacetamide <=> Phenylacetic acid. 2-Phenylacetamide + H2O <=> Phenylacetic acid + Ammonia (R02540, EC 3.5.1.4). Catalysed by amidase: ETW23_06125.
  beta-1,2,3,4,5,6-Hexachlorocyclohexane <=> beta-2,3,4,5,6-Pentachlorocyclohexanol. beta-1,2,3,4,5,6-Hexachlorocyclohexane + H2O <=> beta-2,3,4,5,6-Pentachlorocyclohexanol + Hydrochloric acid (R07669, EC 3.8.1.5). Catalysed by haloalkane dehalogenase: ETW23_14455.
  beta-2,3,4,5,6-Pentachlorocyclohexanol <=> beta-2,3,5,6-Tetrachloro-1,4-cyclohexanediol. beta-2,3,4,5,6-Pentachlorocyclohexanol + H2O <=> beta-2,3,5,6-Tetrachloro-1,4-cyclohexanediol + Hydrochloric acid (R07670, EC 3.8.1.5). Catalysed by haloalkane dehalogenase: ETW23_14455.
  Bromoxynil <=> 3,5-Dibromo-4-hydroxybenzamide. Bromoxynil + H2O <=> 3,5-Dibromo-4-hydroxybenzamide (R07780, EC 4.2.1.84). Catalysed by nitrile hydratase subunit alpha: nthA; nitrile hydratase subunit beta: nthB.
  Benzonitrile <=> Benzamide. Benzonitrile + H2O <=> Benzamide (R05596, EC 4.2.1.84). Catalysed by nitrile hydratase subunit alpha: nthA; nitrile hydratase subunit beta: nthB.
  Benzamide <=> Benzoate. Benzamide + H2O <=> Benzoate + Ammonia (R05590, EC 3.5.1.4). Catalysed by amidase: ETW23_06125.
  Trinitrotoluene <=> 4-Hydroxylamino-2,6-dinitrotoluene. Trinitrotoluene + 2 NADPH + 2 H+ <=> 4-Hydroxylamino-2,6-dinitrotoluene + 2 NADP+ + H2O (R08014, EC 1.-.-.-). Catalysed by N-ethylmaleimide reductase: ETW23_23255.
  Trinitrotoluene <=> 4-Hydroxylamino-2,6-dinitrotoluene. Trinitrotoluene + 2 NADH + 2 H+ <=> 4-Hydroxylamino-2,6-dinitrotoluene + 2 NAD+ + H2O (R08017, EC 1.-.-.-). Catalysed by N-ethylmaleimide reductase: ETW23_23255.
  Trinitrotoluene <=> 2-Hydroxylamino-4,6-dinitrotoluene. Trinitrotoluene + 2 NADH + 2 H+ <=> 2-Hydroxylamino-4,6-dinitrotoluene + 2 NAD+ + H2O (R08042, EC 1.-.-.-). Catalysed by N-ethylmaleimide reductase: ETW23_23255.
  3-Fluoro-cis,cis-muconate <=> 4-Fluoromuconolactone (R08116, EC 5.5.1.1). Catalysed by muconate cycloisomerase: ETW23_04980.
  2,3,5-Trichloromaleylacetate <=> 2,4-Dichloro-3-oxoadipate. 2,3,5-Trichloromaleylacetate + 2 NADH + 2 H+ <=> 2,4-Dichloro-3-oxoadipate + 2 NAD+ + Hydrochloric acid (R09137, EC 1.3.1.32). Catalysed by maleylacetate reductase: ETW23_02895.
  2,3,5-Trichloromaleylacetate <=> 2,4-Dichloro-3-oxoadipate. 2,3,5-Trichloromaleylacetate + 2 NADPH + 2 H+ <=> 2,4-Dichloro-3-oxoadipate + 2 NADP+ + Hydrochloric acid (R09138, EC 1.3.1.32). Catalysed by maleylacetate reductase: ETW23_02895.
  2-Chloro-5-methylmaleylacetate <=> 5-Methylmaleylacetate. 2-Chloro-5-methylmaleylacetate + NADH + H+ <=> 5-Methylmaleylacetate + NAD+ + Hydrochloric acid (R09223, EC 1.3.1.32). Catalysed by maleylacetate reductase: ETW23_02895.
  5-Methylmaleylacetate <=> 2-Methyl-3-oxoadipate. 5-Methylmaleylacetate + NADH + H+ <=> 2-Methyl-3-oxoadipate + NAD+ (R09224, EC 1.3.1.32). Catalysed by maleylacetate reductase: ETW23_02895.
  D-erythro-3-Hydroxyaspartate <=> Glyoxylate + Glycine. D-erythro-3-Hydroxyaspartate <=> Glycine + Glyoxylate (R09718, EC 4.1.3.41). Catalysed by 3-hydroxy-D-aspartate aldolase: ETW23_24090.

Other genes on the map:
  ETW23_12955: 2Fe-2S iron-sulfur cluster binding domain-containing protein [K04755]

This pathway is Microbial metabolism in diverse environments - Leisingera sp. NJS201.
KEGG pathway lev01120

Modules complete in this genome:
  Ectoine biosynthesis, aspartate => ectoine (M00033)
  Pentose phosphate pathway, non-oxidative phase, fructose-6P => ribose-5P (M00007)
  Entner-Doudoroff pathway, glucose-6P => glyceraldehyde-3P + pyruvate (M00008)
  Sulfur oxidation, SOX system, thiosulfate => sulfate (M00595)
  CAM (Crassulacean acid metabolism), dark (M00168)
  Ectoine degradation, ectoine => aspartate (M00919)
  Dimethylsulfoniopropionate (DMSP) degradation, demethylation pathway, DMSP => methanethiol (M00990)

Related pathways:
  Glycolysis / Gluconeogenesis; Citrate cycle (TCA cycle); Pentose phosphate pathway; Fructose and mannose metabolism; Ascorbate and aldarate metabolism; Purine metabolism; Glycine, serine and threonine metabolism; Lysine biosynthesis; Lysine degradation; Tyrosine metabolism; Phenylalanine metabolism; Chlorocyclohexane and chlorobenzene degradation; Benzoate degradation; Fluorobenzoate degradation; Phosphonate and phosphinate metabolism; Inositol phosphate metabolism; Pyruvate metabolism; Dioxin degradation; Xylene degradation; Toluene degradation; Chloroalkane and chloroalkene degradation; Naphthalene degradation; Aminobenzoate degradation; Glyoxylate and dicarboxylate metabolism; Nitrotoluene degradation; Styrene degradation; Methane metabolism; Carbon fixation by Calvin cycle; Other carbon fixation pathways; Vitamin B6 metabolism; Nicotinate and nicotinamide metabolism; Limonene degradation; Pinene, camphor and geraniol degradation; Nitrogen metabolism; Sulfur metabolism; Caprolactam degradation
